One subsystem of Pseudomonas_fluorescens_SBW25_SEED_model (auz107/DS_Lab), a genome-scale metabolic model of Pseudomonas fluorescens: 3 reactions and 6 genes.
The model file names no subsystems; reactions are grouped by the subsystem or pathway that their identifiers have in BiGG, VMH, KEGG or MetaCyc, so a group may be only a fragment of its pathway.

reaction | equation | compartment | EC | gene rule | PMID
L-Alanine:3-oxopropanoate aminotransferase | 3-Oxopropanoate + L-Alanine ⇌ beta-Alanine + Pyruvate | cytosol_0 | 2.6.1.18 | kb|g.392.peg.5091 or kb|g.392.peg.6245 | -
Pantoate beta alanine ligase AMP forming | beta-Alanine + ATP + Pantoate → AMP + PAN + PPi | cytosol_0 | 6.3.2.1 | kb|g.392.peg.4926 | -
3-Oxopropanoate:NAD+ oxidoreductase (decarboxylating, | NAD + CoA + 3-Oxopropanoate ⇌ CO2 + NADH + Acetyl-CoA | cytosol_0 | 1.2.1.18 | (kb|g.392.peg.6021 or kb|g.392.peg.4809) or kb|g.392.peg.1282 | -

Genes: kb|g.392.peg.5091, kb|g.392.peg.6245, kb|g.392.peg.4926, kb|g.392.peg.6021, kb|g.392.peg.4809, kb|g.392.peg.1282

Subsystem: beta-Alanine metabolism